Reactions with no subsystem in an organism or community that the file does not name (part 129 of 167)
Subsystem of consensus_com (YunliEricHsieh/IMIC), a genome-scale metabolic model of an organism or community that the file does not name. It holds 47517 reactions and 12005 genes.

- MNXM3 + MNXM1094052 => MNXM11 + MNXM1103578 in the cytosol_8. MNXR189111_c8, no gene assigned.
- MNXM727276 + MNXM1103578 => MNXM1 + MNXM728294 + MNXM1106156 in the cytosol_8. MNXR189036_c8, no gene assigned.
- MNXM1104266 + MNXM1106156 => MNXM727276 + MNXM147794 in the cytosol_8. MNXR105195_c8, encoded by HLX50_12035.
- MNXM1 + MNXM10 + MNXM147794 => MNXM8 + MNXM147789 in the cytosol_8. MNXR100745_c8, encoded by HLX50_22870.
- MNXM147789 => H2O + MNXM732308 in the cytosol_8. MNXR105198_c8, encoded by HLX50_09930 or HLX50_22870.
- H2O + MNXM732308 => MNXM1092466 in the cytosol_8. MNXR162539_c8_r, encoded by HLX50_20300.
- MNXM1092466 => H2O + MNXM732308 in the cytosol_8. MNXR162539_c8, encoded by HLX50_20300.
- MNXM1105762 + MNXM732308 => MNXM1105936 + MNXM733470 in the cytosol_8. MNXR105196_c8_r, encoded by HLX50_07205 or HLX50_17420 or HLX50_23655.
- MNXM1104435 + MNXM1105936 => MNXM1104661 + MNXM1105762 in the cytosol_8. MNXR192388_c8, encoded by HLX50_07205 or HLX50_08110 or HLX50_15525 or HLX50_17420.
- MNXM1 + MNXM738702 + MNXM1104661 => MNXM5 + MNXM1104435 in the cytosol_8. MNXR190551_c8, encoded by HLX50_08110.
- MNXM8 + MNXM1104435 => MNXM1 + MNXM10 + MNXM1104661 in the cytosol_8. MNXR152820_c8, encoded by HLX50_07205.
- MNXM1 + MNXM10 + MNXM1105927 => MNXM8 + MNXM1107623 in the cytosol_8. MNXR192657_c8, encoded by HLX50_04690.
- 2 MNXM1107801 + MNXM1107623 => 2 MNXM1 + 4 MNXM1107753 + MNXM1105927 + 2 MNXM726711 in the cytosol_8. MNXR157438_c8, encoded by HLX50_11755.
- H2O + MNXM1105927 => MNXM9 + MNXM270 in the cytosol_8. MNXR192636_c8, encoded by HLX50_09240.
- MNXM3 + MNXM270 => MNXM1 + MNXM40333 + MNXM1105927 in the cytosol_8. MNXR192609_c8, encoded by HLX50_02895.
- MNXM1 + MNXM3 + MNXM1105927 => MNXM11 + MNXM1105936 in the cytosol_8. MNXR192638_c8, encoded by HLX50_02895.
- MNXM1104283 + MNXM1105936 => MNXM1105762 + MNXM1104173 in the cytosol_8. MNXR192390_c8, encoded by HLX50_07205 or HLX50_08110 or HLX50_15525 or HLX50_17420.
- MNXM1 + MNXM738702 + MNXM1104173 => MNXM5 + MNXM1104283 in the cytosol_8. MNXR105364_c8, encoded by HLX50_08110.
- MNXM8 + MNXM1104283 => MNXM1 + MNXM10 + MNXM1104173 in the cytosol_8. MNXR152821_c8, encoded by HLX50_07205 or HLX50_23655.
- MNXM1 + MNXM10 + MNXM737340 => MNXM8 + MNXM25 in the cytosol_8. MNXR106516_c8, encoded by HLX50_24400.
- MNXM25 + MNXM232 => MNXM737340 + MNXM191 in the cytosol_8. MNXR99641_c8, encoded by HLX50_20980 or (HLX50_20980 and HLX50_20985 and HLX50_20990 and HLX50_20995).
- 2 MNXM735438 + MNXM191 => 2 MNXM1 + MNXM232 + 2 MNXM1107906 in the cytosol_8. MNXR191178_c8, no gene assigned.
- 2 MNXM1 + 2 MNXM1107906 => MNXM735438 + MNXM732620 in the cytosol_8. MNXR191196_c8, encoded by HLX50_11820.
- 2 MNXM732620 => 2 H2O + MNXM735438 in the cytosol_8. MNXR96455_c8, encoded by HLX50_11525 or HLX50_24500.
- H2O + MNXM1106 + MNXM735438 => MNXM310 + MNXM729302 + MNXM732620 in the cytosol_8. MNXR95149_c8, encoded by HLX50_10275.
- MNXM1 + MNXM738702 + MNXM310 => MNXM5 + MNXM1744 in the cytosol_8. MNXR95788_c8, encoded by HLX50_05155 or HLX50_17590.
- MNXM1 + MNXM738702 + MNXM1744 => MNXM5 + MNXM1255 in the cytosol_8. MNXR95789_c8, no gene assigned.
- MNXM5 + MNXM1255 => MNXM1 + MNXM738702 + MNXM732880 in the cytosol_8. MNXR116013_c8, encoded by HLX50_09540 or HLX50_09810.
- MNXM1 + MNXM9 + MNXM162426 => MNXM740692 + MNXM147614 in the cytosol_8. MNXR95397_c8, encoded by HLX50_10100 or (HLX50_10100 and HLX50_10115).
- MNXM147614 + MNXM66 => MNXM1 + MNXM9 + MNXM91053 in the cytosol_8. MNXR95871_c8, encoded by HLX50_20675.
- MNXM1 + MNXM9 + MNXM89949 => MNXM740692 + MNXM147482 in the cytosol_8. MNXR95399_c8, encoded by HLX50_10100 or (HLX50_10100 and HLX50_10115).
- MNXM147482 + MNXM66 => MNXM1 + MNXM9 + MNXM91047 in the cytosol_8. MNXR95873_c8, encoded by HLX50_20675.
- MNXM1 + H2O + MNXM1105760 => MNXM729302 + MNXM1103335 in the cytosol_8. MNXR190575_c8, encoded by HLX50_18065.
- H2O + MNXM1103335 => MNXM732487 + MNXM1108051 in the cytosol_8. MNXR145303_c8, encoded by HLX50_17400.
- MNXM732487 + MNXM1104453 => MNXM11 + MNXM1101868 in the cytosol_8. MNXR145269_c8, encoded by HLX50_03115 or HLX50_06445.
- H2O + MNXM1101868 => MNXM1104518 in the cytosol_8. MNXR188247_c8, encoded by HLX50_08390.
- MNXM1103936 + MNXM1104518 => MNXM1103365 + MNXM1102376 in the cytosol_8. MNXR190625_c8_r, encoded by HLX50_08390.
- MNXM1103365 + MNXM1102376 => MNXM1103936 + MNXM1104518 in the cytosol_8. MNXR190625_c8, encoded by HLX50_08390.
- 2 MNXM1 + MNXM1103936 + MNXM1094915 => H2O + MNXM1104522 + MNXM511 in the cytosol_8. MNXR166698_c8, encoded by HLX50_07370.
- MNXM1102376 + MNXM1104522 => MNXM1 + MNXM1103936 + MNXM1094915 in the cytosol_8. MNXR165700_c8, encoded by HLX50_07370.
- H2O + MNXM3 + MNXM37 + MNXM1094915 => MNXM1 + MNXM9 + MNXM40333 + MNXM741173 + MNXM1094916 in the cytosol_8. MNXR165854_c8, encoded by HLX50_09355.
- MNXM3 + MNXM1094916 => MNXM1 + MNXM9 + MNXM40333 + MNXM1105983 in the cytosol_8. MNXR108734_c8, encoded by HLX50_07375.
- H2O + MNXM1105983 => MNXM9 + MNXM734590 + 0.5 MNXM735438 + MNXM1104899 in the cytosol_8. MNXR136143_c8, encoded by HLX50_08810 or HLX50_22505.
- MNXM3 + MNXM1104899 => MNXM1 + MNXM1104391 + MNXM40333 in the cytosol_8. MNXR188235_c8, encoded by HLX50_19390 or HLX50_20580.
- MNXM3 + MNXM1104391 => MNXM1101289 + MNXM40333 in the cytosol_8. MNXR103045_c8, encoded by HLX50_20580.
- H2O + MNXM1101289 => MNXM1 + MNXM1104391 + MNXM9 in the cytosol_8. MNXR94806_c8, encoded by HLX50_09115.
- MNXM1 + MNXM1102072 => MNXM13 + MNXM1103325 in the cytosol_8. MNXR190583_c8, encoded by HLX50_04895.
- MNXM1103325 + MNXM118 => MNXM1 + MNXM1101977 + MNXM124 in the cytosol_8. MNXR190686_c8, encoded by HLX50_04535.
- MNXM9 + MNXM1101977 => MNXM168 + MNXM1103415 in the cytosol_8. MNXR188451_c8, encoded by HLX50_06355.
- MNXM1103415 => MNXM737603 in the cytosol_8. MNXR188460_c8, encoded by HLX50_08175 or HLX50_09380.
- MNXM737603 => MNXM1103415 in the cytosol_8. MNXR188460_c8_r, encoded by HLX50_08175 or HLX50_09380.
- MNXM732487 + MNXM1103415 => MNXM9 + MNXM2620 in the cytosol_8. MNXR113082_c8_r, encoded by HLX50_06355.
- MNXM9 + MNXM2620 => MNXM732487 + MNXM1103415 in the cytosol_8. MNXR113082_c8, encoded by HLX50_06355.
- MNXM732487 + MNXM1108138 => MNXM9 + MNXM935 in the cytosol_8. MNXR146182_c8_r, no gene assigned.
- MNXM9 + MNXM935 => MNXM732487 + MNXM1108138 in the cytosol_8. MNXR146182_c8, no gene assigned.
- MNXM1108138 => MNXM732594 in the cytosol_8. MNXR146101_c8, no gene assigned.
- MNXM732594 => MNXM75 + MNXM739945 in the cytosol_8. MNXR153400_c8, no gene assigned.
- MNXM8 + MNXM9 + MNXM739945 => MNXM1 + MNXM10 + MNXM1108073 in the cytosol_8. MNXR144947_c8, encoded by HLX50_06370 or HLX50_19205.
- MNXM1 + MNXM10 + MNXM20 + MNXM37 => MNXM8 + 2 MNXM741173 in the cytosol_8. MNXR100289_c8, encoded by HLX50_10255.
- MNXM263 + MNXM741173 => MNXM268 + MNXM20 in the cytosol_8. MNXR95160_c8, no gene assigned.
- MNXM192 + MNXM20 => MNXM741173 + MNXM172 in the cytosol_8. MNXR95186_c8, encoded by HLX50_07895 or HLX50_19220.
- MNXM8 + H2O + MNXM172 => 2 MNXM1 + MNXM10 + MNXM25 in the cytosol_8. MNXR104540_c8, encoded by HLX50_05355 or HLX50_19225.
- MNXM1 + MNXM10 + MNXM392 => MNXM8 + MNXM732052 in the cytosol_8. MNXR100325_c8, encoded by HLX50_11865.
- MNXM8 + H2O + MNXM422 => 2 MNXM1 + MNXM10 + MNXM192 in the cytosol_8. MNXR95191_c8, encoded by HLX50_19235 or HLX50_23930.
- MNXM1 + MNXM10 + MNXM606 => MNXM8 + H2O + MNXM83 in the cytosol_8. MNXR100874_c8, encoded by HLX50_01025 or HLX50_10900.
- 5 MNXM83 + MNXM1103344 => 5 MNXM11 + MNXM811 in the cytosol_8. MNXR188567_c8, encoded by HLX50_22275.
- MNXM1 + MNXM11 + MNXM728294 + MNXM741231 => MNXM3 + MNXM739527 + MNXM90751 in the cytosol_8. MNXR153020_c8_r, encoded by HLX50_02640.
- MNXM3447 + MNXM3 + MNXM1107981 => MNXM11 + MNXM728294 + MNXM3693 in the cytosol_8. MNXR94759_c8, encoded by HLX50_05145.
- MNXM1 + MNXM11 + MNXM728294 + MNXM741178 => MNXM3 + MNXM1107821 + MNXM90665 in the cytosol_8. MNXR153029_c8_r, no gene assigned.
- H2O + MNXM1107821 => MNXM729302 + MNXM1108206 in the cytosol_8. MNXR192440_c8, encoded by HLX50_06400 or HLX50_17705.
- MNXM3 + MNXM1108206 + MNXM732471 => MNXM1 + MNXM11 + MNXM728294 + MNXM722743 in the cytosol_8. MNXR138060_c8, encoded by HLX50_20250.
- MNXM1 + MNXM11 + MNXM728294 + MNXM729660 => MNXM3 + MNXM738068 + MNXM162355 in the cytosol_8. MNXR153297_c8_r, encoded by HLX50_11730.
- MNXM3 + MNXM738068 + MNXM162355 => MNXM1 + MNXM11 + MNXM728294 + MNXM729660 in the cytosol_8. MNXR153297_c8, encoded by HLX50_11730.
- MNXM1 + MNXM11 + MNXM728294 + MNXM741207 => MNXM3 + MNXM37 + MNXM71 in the cytosol_8. MNXR145063_c8_r, encoded by HLX50_11735.
- MNXM337 + MNXM37 => MNXM741173 + MNXM1458 in the cytosol_8. MNXR95440_c8, encoded by HLX50_04115 or HLX50_09805.
- MNXM1458 => MNXM1 + MNXM23 + MNXM421 in the cytosol_8. MNXR95436_c8, encoded by HLX50_06440 or HLX50_10090.
- MNXM1 + MNXM73 + MNXM436 => MNXM23 + MNXM344 in the cytosol_8. MNXR95613_c8, encoded by HLX50_22350.
- MNXM23 + MNXM1692 => MNXM1 + MNXM1105732 + MNXM1093688 in the cytosol_8. MNXR154428_c8, no gene assigned.
- MNXM10 + MNXM735438 + MNXM1093688 => MNXM8 + H2O + MNXM1093976 in the cytosol_8. MNXR160220_c8, no gene assigned.
- H2O + MNXM1093976 => MNXM9 + MNXM26 in the cytosol_8. MNXR160683_c8, encoded by HLX50_19625.
- MNXM1104774 + MNXM26 => MNXM1104266 + MNXM25 in the cytosol_8. MNXR188880_c8, encoded by HLX50_09710.
- MNXM1104266 + MNXM1104944 => MNXM1 + MNXM727276 + MNXM1105798 in the cytosol_8. MNXR109490_c8, encoded by HLX50_04815 or HLX50_11290 or HLX50_12875.
- MNXM1 + MNXM1105798 + MNXM1101474 => MNXM11 + MNXM1104529 in the cytosol_8. MNXR106519_c8, encoded by HLX50_04815 or HLX50_11290 or HLX50_12875.
- H2O + MNXM1104529 => MNXM1 + MNXM1105881 + MNXM1102128 in the cytosol_8. MNXR189886_c8, encoded by HLX50_15320 or HLX50_23230.
- H2O + MNXM1102128 => MNXM1 + MNXM9 + MNXM1104823 in the cytosol_8. MNXR188497_c8, encoded by HLX50_01280.
- H2O + MNXM1104823 => MNXM9 + MNXM1103104 in the cytosol_8. MNXR188529_c8, encoded by HLX50_10805.
- H2O + MNXM1103104 => MNXM1108051 + MNXM158 in the cytosol_8. MNXR173048_c8, encoded by HLX50_12730 or HLX50_17400.
- MNXM1104453 + MNXM158 => MNXM11 + MNXM1104823 in the cytosol_8. MNXR188980_c8, encoded by HLX50_05895 or HLX50_08610.
- MNXM3 + MNXM1104823 => MNXM40333 + MNXM1102128 in the cytosol_8. MNXR188974_c8, encoded by HLX50_07980 or HLX50_20130.
- MNXM3 + MNXM1102128 => MNXM40333 + MNXM1101474 in the cytosol_8. MNXR188501_c8, encoded by HLX50_19485 or HLX50_21900.
- MNXM3 + MNXM729302 + MNXM1101474 => 2 MNXM1 + MNXM9 + MNXM40333 + MNXM1103718 in the cytosol_8. MNXR190281_c8, encoded by HLX50_10770.
- MNXM1103718 + MNXM1107898 => MNXM1 + MNXM1102191 + MNXM1106095 in the cytosol_8. MNXR173114_c8, encoded by HLX50_21145.
- H2O + MNXM1102191 => MNXM1 + MNXM9 + MNXM1103302 in the cytosol_8. MNXR190800_c8, encoded by HLX50_01280.
- MNXM3 + MNXM1103302 => MNXM40333 + MNXM1102191 in the cytosol_8. MNXR190870_c8, encoded by HLX50_07980.
- MNXM3 + MNXM1102191 => MNXM40333 + MNXM1103718 in the cytosol_8. MNXR188503_c8, encoded by HLX50_19485 or HLX50_21900.
- MNXM1103718 + MNXM731056 => MNXM1 + MNXM1102191 + MNXM1103932 in the cytosol_8. MNXR155393_c8, encoded by HLX50_21145.
- MNXM1 + MNXM73 + MNXM1102191 => MNXM23 + MNXM1103718 in the cytosol_8. MNXR188730_c8, encoded by HLX50_22350.
- MNXM1 + MNXM90509 + MNXM1103718 => MNXM11 + MNXM4507 in the cytosol_8. MNXR190876_c8, encoded by HLX50_20115.
- MNXM1 + MNXM11 + MNXM728294 + MNXM741222 => MNXM3 + MNXM1107769 + MNXM90878 in the cytosol_8. MNXR145213_c8_r, encoded by HLX50_21925.
- MNXM1107769 => MNXM729302 + MNXM1108291 in the cytosol_8. MNXR191119_c8, encoded by HLX50_05565 or HLX50_14445.
- H2O + MNXM1108291 => MNXM741299 in the cytosol_8. MNXR192047_c8, no gene assigned.
- H2O + MNXM741299 => MNXM148372 in the cytosol_8. MNXR95027_c8, no gene assigned.
- H2O + MNXM148372 => MNXM741173 + MNXM1231 in the cytosol_8. MNXR101943_c8, no gene assigned.
- H2O + MNXM1231 => MNXM729302 + MNXM39 in the cytosol_8. MNXR99615_c8, encoded by HLX50_02435 or HLX50_17435.
- MNXM3 + MNXM39 + MNXM1104522 => MNXM1 + MNXM9 + MNXM40333 + MNXM1094915 in the cytosol_8. MNXR166374_c8, encoded by HLX50_09325.
- MNXM1 + MNXM1103936 + MNXM1094915 => MNXM1102376 + MNXM1104522 in the cytosol_8. MNXR165700_c8_r, encoded by HLX50_07370.
- H2O + MNXM1102376 => MNXM1 + MNXM1103936 + MNXM39 in the cytosol_8. MNXR191095_c8, encoded by HLX50_21830.
- MNXM1103936 + MNXM737787 => H2O + MNXM29 + MNXM1102150 in the cytosol_8. MNXR188117_c8, encoded by HLX50_09440 or HLX50_22215.
- H2O + MNXM732866 + MNXM1102150 => MNXM1103936 + MNXM959 in the cytosol_8. MNXR188445_c8, encoded by HLX50_20650.
- MNXM8 + MNXM29 + MNXM1103936 => MNXM10 + MNXM729302 + MNXM13 + MNXM1102150 in the cytosol_8. MNXR188141_c8, encoded by HLX50_19075 or HLX50_20965 or HLX50_22475.
- MNXM1 + MNXM10 + MNXM732880 => MNXM8 + MNXM1255 in the cytosol_8. MNXR95714_c8, encoded by HLX50_21315 or HLX50_23930.
- MNXM8 + MNXM1255 => MNXM1 + MNXM10 + MNXM732880 in the cytosol_8. MNXR95714_c8_r, encoded by HLX50_21315 or HLX50_23930.
- MNXM1 + MNXM10 + MNXM509 => MNXM8 + MNXM223 in the cytosol_8. MNXR101863_c8, encoded by HLX50_15600 or HLX50_19045 or HLX50_22555.
- MNXM737340 + MNXM223 => MNXM509 + MNXM25 in the cytosol_8. MNXR99637_c8, encoded by HLX50_06800 and HLX50_20980 or HLX50_20985.
- MNXM3 + MNXM727276 + MNXM25 => MNXM9 + MNXM1104774 + MNXM40333 in the cytosol_8. MNXR188878_c8, encoded by HLX50_09710 or (HLX50_20955 and HLX50_20960).
- MNXM1104774 + MNXM739527 => MNXM1 + MNXM727276 + MNXM1756 in the cytosol_8. MNXR190716_c8, encoded by HLX50_21185.
- 2 MNXM1 + 2 H2O + MNXM1756 => 2 MNXM729302 + MNXM13 + MNXM1152 in the cytosol_8. MNXR104239_c8, encoded by HLX50_21195.
- MNXM20 + MNXM1152 => MNXM741173 + MNXM1763 in the cytosol_8. MNXR104477_c8, encoded by HLX50_21180.
- MNXM8 + H2O + MNXM1763 => 2 MNXM1 + MNXM10 + MNXM1757 in the cytosol_8. MNXR104368_c8, encoded by HLX50_21190.
- MNXM1 + MNXM10 + MNXM232 => MNXM8 + MNXM191 in the cytosol_8. MNXR101872_c8, encoded by HLX50_15600 or HLX50_19045 or HLX50_22555.
- MNXM1 + MNXM1102167 + MNXM191 => MNXM1102072 + MNXM732601 in the cytosol_8. MNXR153380_c8_r, encoded by HLX50_09390.
- MNXM1102072 + MNXM1093701 => 8 MNXM1 + MNXM1102167 + MNXM739346 in the cytosol_8. MNXR154591_c8, encoded by HLX50_03975.
- H2O + MNXM1102167 => MNXM1105760 + MNXM123 in the cytosol_8. MNXR190611_c8, encoded by HLX50_08290.
- MNXM3 + MNXM1105760 => MNXM1 + MNXM728294 + MNXM40333 in the cytosol_8. MNXR190585_c8, encoded by HLX50_19485.
- MNXM1 + MNXM20 + MNXM1024 => MNXM13 + MNXM735018 in the cytosol_8. MNXR152935_c8, encoded by HLX50_20975.
- H2O + MNXM3 + MNXM13 + MNXM117 => 2 MNXM1 + MNXM9 + MNXM40333 + MNXM1122 in the cytosol_8. MNXR124092_c8, encoded by HLX50_06030 and HLX50_12375.
- 3 MNXM1 + H2O + MNXM1122 => 2 MNXM729302 + 2 MNXM13 in the cytosol_8. MNXR95786_c8, encoded by HLX50_10330 or HLX50_10335 or (HLX50_02450 and HLX50_10330) or (HLX50_10330 and HLX50_10335).
- H2O + 2 MNXM3 + MNXM729302 + MNXM13 => 3 MNXM1 + MNXM9 + 2 MNXM40333 + MNXM138 in the cytosol_8. MNXR96884_c8, encoded by HLX50_10770.
- MNXM1108206 + MNXM138 => MNXM1 + MNXM9 + MNXM465 in the cytosol_8. MNXR192558_c8, encoded by HLX50_08615 and HLX50_08620.
- MNXM1 + MNXM738702 + MNXM435 => MNXM5 + MNXM89612 in the cytosol_8. MNXR95711_c8, encoded by HLX50_00235 or HLX50_16000.
- MNXM5 + MNXM2125 => MNXM1 + MNXM738702 + MNXM114087 in the cytosol_8. MNXR96121_c8, encoded by HLX50_03905.
- MNXM1 + MNXM114087 => MNXM1106 + MNXM13 in the cytosol_8. MNXR95851_c8, spontaneous (no gene).
- MNXM13 + MNXM735018 => MNXM1 + MNXM20 + MNXM1024 in the cytosol_8. MNXR152935_c8_r, encoded by HLX50_20975.
- MNXM1024 + MNXM148281 => MNXM256 + MNXM730606 in the cytosol_8. MNXR154211_c8, encoded by HLX50_24655.
- H2O + MNXM256 => MNXM1 + MNXM9 + MNXM662 in the cytosol_8. MNXR104756_c8, encoded by HLX50_09115.
- MNXM1 + H2O + MNXM8868 => MNXM1105732 + MNXM738804 in the cytosol_8. MNXR137141_c8, encoded by HLX50_06125.
- MNXM20 + MNXM1105732 => MNXM741173 + MNXM23 in the cytosol_8. MNXR95698_c8, encoded by HLX50_07105 or HLX50_19530.
- MNXM23 + MNXM739527 => MNXM1105732 + MNXM1037 in the cytosol_8. MNXR96038_c8, no gene assigned.
- MNXM1105732 + MNXM1037 => MNXM23 + MNXM739527 in the cytosol_8. MNXR96038_c8_r, no gene assigned.
- MNXM23 + MNXM361 => MNXM1 + 2 H2O + MNXM807 in the cytosol_8. MNXR125801_c8, encoded by HLX50_01015 or HLX50_16205.
- MNXM1 + 2 MNXM3 => MNXM11 + MNXM1103833 in the cytosol_8. MNXR190684_c8, encoded by HLX50_03865 or HLX50_06835.
- H2O + MNXM1103833 => 2 MNXM1 + 2 MNXM40333 in the cytosol_8. MNXR190680_c8, encoded by HLX50_04785 or HLX50_07255.
- MNXM1 + MNXM3 + MNXM373 => MNXM11 + MNXM1104543 in the cytosol_8. MNXR190696_c8, encoded by HLX50_07850.
- MNXM3 + MNXM1104543 => MNXM1 + MNXM727276 + MNXM40333 in the cytosol_8. MNXR190944_c8, encoded by HLX50_10650 or HLX50_10655.
- MNXM1 + MNXM738702 + MNXM1532 => MNXM5 + MNXM1178 in the cytosol_8. MNXR95898_c8, encoded by HLX50_22225 or HLX50_23180.
- H2O + MNXM1178 => MNXM9 + MNXM737103 in the cytosol_8. MNXR96145_c8, no gene assigned.
- MNXM737103 + MNXM1102295 => MNXM1 + 2 H2O + MNXM9 + MNXM1107755 in the cytosol_8. MNXR190029_c8, encoded by HLX50_22235.
- MNXM1 + 2 MNXM1107755 => MNXM270 + MNXM737103 in the cytosol_8. MNXR192030_c8, encoded by HLX50_03130 or HLX50_06330.
- MNXM3 + MNXM270 => MNXM1 + MNXM40333 + MNXM1105928 in the cytosol_8. MNXR192610_c8, encoded by HLX50_02895.
- 2 MNXM1 + MNXM10 + MNXM1105928 => MNXM8 + MNXM1107623 in the cytosol_8. MNXR192658_c8, no gene assigned.
- MNXM1107623 + 2 MNXM730514 => 2 MNXM1 + MNXM1105927 + 2 MNXM726711 + 2 MNXM90827 in the cytosol_8. MNXR152155_c8, encoded by HLX50_04690.
- MNXM1 + MNXM738702 + MNXM1105927 => MNXM5 + MNXM1107623 in the cytosol_8. MNXR192654_c8, encoded by HLX50_04690 or HLX50_13640.
- MNXM735438 + MNXM1107623 + MNXM218 => 6 MNXM1 + MNXM75 + MNXM1105927 + MNXM107 in the cytosol_8. MNXR159783_c8, no gene assigned.
- 7 MNXM1 + 6 MNXM169 + MNXM107 => 2 H2O + MNXM729302 + 6 MNXM178 in the cytosol_8. MNXR101983_c8, no gene assigned.
- H2O + MNXM178 + MNXM726637 => 2 MNXM1 + MNXM13 + MNXM169 in the cytosol_8. MNXR155316_c8, encoded by HLX50_05950.
- MNXM13 + MNXM2328 => MNXM1 + MNXM2588 in the cytosol_8. MNXR109366_c8_r, encoded by HLX50_12235.
- MNXM1 + MNXM739527 => MNXM13 + MNXM328 in the cytosol_8. MNXR95940_c8, encoded by HLX50_04540.
- 2 MNXM1 + MNXM13 + MNXM2328 => MNXM5657 in the cytosol_8. MNXR112361_c8_r, encoded by HLX50_12235.
- MNXM5657 => 2 MNXM1 + MNXM13 + MNXM2328 in the cytosol_8. MNXR112361_c8, encoded by HLX50_12235.
- MNXM1 + MNXM13 + 2 MNXM169 + MNXM726268 => H2O + 2 MNXM178 + MNXM726624 in the cytosol_8. MNXR186732_c8_r, encoded by HLX50_19360.
- MNXM727276 + MNXM20 + 2 MNXM178 => MNXM1 + MNXM1104774 + MNXM13 + 2 MNXM169 in the cytosol_8. MNXR189106_c8, no gene assigned.
- MNXM1104774 + MNXM729595 => MNXM1103802 + MNXM25 in the cytosol_8. MNXR188565_c8, encoded by HLX50_21840 or (HLX50_21835 and HLX50_21840).
- H2O + MNXM1104266 + MNXM1103802 => MNXM1 + MNXM727276 + MNXM1104235 in the cytosol_8. MNXR145223_c8, encoded by HLX50_24330.
- MNXM1104235 => MNXM1104266 + MNXM729595 in the cytosol_8. MNXR145225_c8, encoded by HLX50_05380 or HLX50_09930.
- MNXM1104266 + MNXM29 => MNXM727276 + MNXM114087 in the cytosol_8. MNXR188139_c8, encoded by HLX50_00955.
- MNXM1 + MNXM738702 + MNXM114087 => MNXM5 + MNXM2125 in the cytosol_8. MNXR96121_c8_r, encoded by HLX50_03905.
- MNXM2125 => MNXM29 + MNXM75 in the cytosol_8. MNXR104834_c8, encoded by HLX50_00245 or HLX50_16315 or HLX50_22215.
- MNXM1 + MNXM29 + MNXM741175 + MNXM1108206 + MNXM737787 + MNXM1091759 + MNXM840 + MNXM1093409 => 6 H2O + MNXM1092967 in the cytosol_8. MNXR157423_c8, encoded by HLX50_12585 and HLX50_12595 and HLX50_12605 and HLX50_12620.
- H2O + MNXM29 + MNXM735438 => MNXM729302 + MNXM732620 + MNXM69 in the cytosol_8. MNXR100352_c8, encoded by HLX50_20905.
- MNXM1 + 2 MNXM69 => MNXM13 + MNXM475 in the cytosol_8. MNXR100303_c8, encoded by HLX50_23615.
- MNXM13 + MNXM740696 + MNXM725936 => MNXM731940 + MNXM728993 in the cytosol_8. MNXR187624_c8_r, encoded by HLX50_22520 or HLX50_10095 or HLX50_05535 or HLX50_05600.
- MNXM731940 + MNXM728993 => MNXM13 + MNXM740696 + MNXM725936 in the cytosol_8. MNXR187624_c8, encoded by HLX50_22520 or HLX50_10095 or HLX50_05535 or HLX50_05600.
- MNXM1 + MNXM738702 + MNXM725936 => MNXM5 + MNXM741742 in the cytosol_8. MNXR150752_c8, encoded by HLX50_05525 or HLX50_10105.
- H2O + MNXM5 + MNXM457 => 2 MNXM1 + MNXM738702 + MNXM289 in the cytosol_8. MNXR96238_c8, encoded by HLX50_09775.
- MNXM1 + MNXM1108206 => MNXM13 + MNXM144 in the cytosol_8. MNXR96077_c8, encoded by HLX50_06480.
- MNXM3 + MNXM144 + MNXM593 => MNXM1 + MNXM11 + MNXM728294 + MNXM734864 in the cytosol_8. MNXR102345_c8, encoded by HLX50_20655.
- MNXM1 + MNXM11 + MNXM728294 + MNXM739507 => MNXM3 + MNXM1106761 + MNXM90880 in the cytosol_8. MNXR145432_c8_r, encoded by HLX50_08130 and HLX50_10885.
- MNXM20 + MNXM1106761 => MNXM741173 + MNXM404 in the cytosol_8. MNXR192686_c8, encoded by HLX50_01105.
- MNXM8 + MNXM727276 + MNXM404 => MNXM10 + MNXM13 + MNXM1104535 in the cytosol_8. MNXR188585_c8, encoded by HLX50_08820 or HLX50_09600 or HLX50_19075 or HLX50_20965.
- MNXM1 + MNXM10 + MNXM2178 => MNXM8 + MNXM558 in the cytosol_8. MNXR101876_c8, encoded by HLX50_15600 or HLX50_19045 or HLX50_22555.
- MNXM1102072 + MNXM558 => MNXM1 + MNXM1102167 + MNXM223 in the cytosol_8. MNXR190670_c8, encoded by HLX50_02370 or HLX50_08340.
- MNXM1 + MNXM1102167 + MNXM733449 => MNXM1102072 + MNXM635 in the cytosol_8. MNXR188824_c8_r, encoded by HLX50_05330 or HLX50_21410.
- MNXM1102072 + MNXM726864 => MNXM1140 + MNXM733831 in the cytosol_8. MNXR152974_c8, encoded by HLX50_05325.
- MNXM1140 + MNXM733831 => MNXM1102072 + MNXM726864 in the cytosol_8. MNXR152974_c8_r, encoded by HLX50_05325.
- MNXM1102072 + MNXM2178 => MNXM1 + MNXM1102167 + MNXM509 in the cytosol_8. MNXR190674_c8, encoded by HLX50_08340.
- MNXM1 + 2 MNXM1102167 + MNXM739345 => 2 MNXM1102072 + MNXM414 in the cytosol_8. MNXR146715_c8_r, encoded by HLX50_04270 or HLX50_22380.
- 2 MNXM1102072 + MNXM735625 => 2 MNXM1103313 + 2 MNXM13 + 2 MNXM738804 + MNXM351 in the cytosol_8. MNXR190830_c8, encoded by HLX50_04500 or HLX50_06180 or HLX50_06245 or HLX50_23120.
- MNXM9 + MNXM1103313 => MNXM168 + MNXM5554 in the cytosol_8. MNXR118608_c8, encoded by HLX50_10965.
- MNXM168 + MNXM1103205 => MNXM9 + MNXM1105760 in the cytosol_8. MNXR133777_c8_r, encoded by HLX50_16010.
- H2O + MNXM1105760 => MNXM168 + MNXM1108051 in the cytosol_8. MNXR190591_c8, encoded by HLX50_17400.
- MNXM168 + MNXM1108138 => MNXM9 + MNXM625 in the cytosol_8. MNXR146171_c8_r, encoded by HLX50_10965.
- MNXM1 + H2O + MNXM625 => MNXM729302 + MNXM935 in the cytosol_8. MNXR97076_c8, encoded by HLX50_18065.
- MNXM3 + MNXM729302 + MNXM741173 => MNXM1 + MNXM9 + MNXM40333 + MNXM37 in the cytosol_8. MNXR100024_c8, encoded by HLX50_22710.
- MNXM1 + MNXM20 + MNXM1108289 => MNXM741173 + MNXM2484 in the cytosol_8. MNXR147724_c8, encoded by HLX50_23205.
- MNXM3 + MNXM741173 + MNXM722728 => MNXM1 + MNXM9 + MNXM40333 + MNXM281 in the cytosol_8. MNXR140043_c8, encoded by HLX50_04225.
- 2 MNXM1 + MNXM1137656 + 2 MNXM490899 => H2O + MNXM739275 + MNXM729383 in the cytosol_8. MNXR153048_c8, encoded by HLX50_19200.
- MNXM1 + MNXM738702 + MNXM729383 => MNXM5 + 2 MNXM490899 in the cytosol_8. MNXR100098_c8, encoded by HLX50_09600.
- MNXM736417 + MNXM490899 => MNXM726277 in the cytosol_8. MNXR146810_c8, spontaneous (no gene).
- MNXM8 + MNXM726277 => MNXM1 + MNXM10 + MNXM741595 in the cytosol_8. MNXR146812_c8, encoded by HLX50_21315.
- MNXM10 + H2O => MNXM1093417 in the cytosol_8. MNXR159744_c8, spontaneous (no gene).
- MNXM1093417 => MNXM1093418 in the cytosol_8. MNXR159748_c8_r, encoded by HLX50_20440.
- MNXM40333 + MNXM1093418 => MNXM1 + MNXM10 + MNXM728294 + MNXM9 in the cytosol_8. MNXR159747_c8, encoded by HLX50_20440.
- MNXM1 + MNXM10 + MNXM732620 => MNXM8 + 2 H2O in the cytosol_8. MNXR101879_c8, encoded by HLX50_09740 and HLX50_09745.
- MNXM8 + MNXM1093479 => MNXM1 + MNXM10 + MNXM1106007 in the cytosol_8. MNXR152814_c8, encoded by HLX50_07205 or HLX50_23655.
- MNXM10 + 2 MNXM735438 + 2 MNXM1107902 => MNXM1 + MNXM8 + 2 MNXM732398 in the cytosol_8. MNXR192001_c8, encoded by HLX50_03500.
- 2 MNXM1 + MNXM741334 + MNXM1137656 => H2O + MNXM729076 + MNXM739275 in the cytosol_8. MNXR153050_c8, encoded by HLX50_19200.
- MNXM1 + MNXM738702 + MNXM729076 => MNXM5 + MNXM741334 in the cytosol_8. MNXR146526_c8, encoded by HLX50_09160 or HLX50_09725 or HLX50_14710 or HLX50_22725 or (HLX50_00165 and HLX50_09160) or (HLX50_06760 and HLX50_09160) or (HLX50_09160 and HLX50_14710).
- MNXM5 + MNXM694 => MNXM1 + MNXM738702 + MNXM2124 in the cytosol_8. MNXR97797_c8, encoded by HLX50_03905.
- MNXM1 + H2O + MNXM3 => MNXM729302 + MNXM1103428 in the cytosol_8. MNXR190722_c8, spontaneous (no gene).
- MNXM728294 + MNXM1103428 => MNXM40333 + MNXM1104559 in the cytosol_8. MNXR190163_c8, encoded by HLX50_19485.
- MNXM3 + MNXM1104559 => MNXM40333 + MNXM1103428 in the cytosol_8. MNXR189751_c8, encoded by HLX50_21900.
- MNXM1103428 + MNXM1107898 => MNXM1 + MNXM1104559 + MNXM1106095 in the cytosol_8. MNXR173116_c8, encoded by HLX50_21145.
- MNXM1 + MNXM73 + MNXM1104559 => MNXM23 + MNXM1103428 in the cytosol_8. MNXR189836_c8, encoded by HLX50_22350.
- H2O + MNXM1103428 => MNXM1 + MNXM9 + MNXM1104559 in the cytosol_8. MNXR189684_c8, encoded by HLX50_20455.
- MNXM40333 + MNXM1104559 => MNXM728294 + MNXM1103428 in the cytosol_8. MNXR190163_c8_r, encoded by HLX50_19485.
- H2O + MNXM1103428 => MNXM1 + MNXM11 + MNXM1101868 in the cytosol_8. MNXR188549_c8, encoded by HLX50_04495.
- MNXM8 + H2O + MNXM1101868 => MNXM1 + MNXM10 + MNXM1104385 in the cytosol_8. MNXR188253_c8, encoded by HLX50_09275 or HLX50_11095.
- MNXM10 + MNXM735438 + MNXM741175 => MNXM8 + H2O + MNXM1093409 in the cytosol_8. MNXR160190_c8, no gene assigned.
- MNXM8 + MNXM1106160 => MNXM1 + MNXM10 + MNXM1104633 in the cytosol_8. MNXR152824_c8, encoded by HLX50_07205 or HLX50_23655.
- MNXM10 + MNXM3 => MNXM1 + MNXM738702 + MNXM40333 in the cytosol_8. MNXR106390_c8, encoded by HLX50_07260.
- 4 MNXM1 + MNXM3 + MNXM727276 + MNXM217 => MNXM11 + MNXM728294 + MNXM732898 in the cytosol_8. MNXR153095_c8, no gene assigned.
- MNXM1 + MNXM11 + MNXM728294 + MNXM741324 => MNXM3 + MNXM738804 + MNXM90882 in the cytosol_8. MNXR145600_c8_r, encoded by HLX50_10870.
- MNXM34810 + MNXM3 + MNXM108 => MNXM11 + MNXM728294 + MNXM32178 in the cytosol_8. MNXR94760_c8, encoded by HLX50_05145.
- MNXM1 + MNXM11 + MNXM728294 + MNXM741197 => MNXM3 + MNXM741664 + MNXM90753 in the cytosol_8. MNXR146001_c8_r, encoded by HLX50_11675 and HLX50_11670.
- MNXM3448 + MNXM3 + MNXM1107900 => MNXM11 + MNXM728294 + MNXM739592 in the cytosol_8. MNXR94761_c8, encoded by HLX50_05145.
- 2 MNXM1 + MNXM11 + MNXM728294 + MNXM732984 => MNXM114 + MNXM3 + MNXM90667 in the cytosol_8. MNXR146137_c8_r, encoded by HLX50_09250.
- MNXM114 + MNXM1105936 => MNXM1 + MNXM1105762 + MNXM1105060 in the cytosol_8. MNXR192607_c8, encoded by HLX50_11705.
- MNXM8 + 2 H2O + MNXM1105060 => MNXM1 + MNXM10 + MNXM741173 in the cytosol_8. MNXR102301_c8, encoded by HLX50_11705.
- MNXM1 + MNXM10 + MNXM77 => MNXM8 + MNXM66 in the cytosol_8. MNXR99876_c8, encoded by HLX50_10235.
- MNXM726234 + MNXM66 => MNXM740692 + MNXM1103432 in the cytosol_8. MNXR99854_c8, encoded by HLX50_10100 or HLX50_19505.
- MNXM1 + MNXM1103432 + MNXM726235 => MNXM90509 + MNXM740696 in the cytosol_8. MNXR135724_c8, encoded by HLX50_07270.
- MNXM1104266 + MNXM740696 => MNXM727276 + MNXM727677 in the cytosol_8. MNXR152849_c8, encoded by HLX50_01035 or HLX50_03260 or HLX50_03455 or HLX50_09545 or HLX50_14990 or HLX50_20295 or HLX50_22670 and HLX50_12590 or HLX50_12605 or HLX50_12615 or HLX50_12620 and HLX50_12595 or HLX50_12600.
- MNXM727276 + MNXM725895 => MNXM740692 + MNXM4930 in the cytosol_8. MNXR152615_c8, no gene assigned.
- MNXM4930 => H2O + MNXM1106007 in the cytosol_8. MNXR162535_c8, encoded by HLX50_20300.
- MNXM1 + MNXM738702 + MNXM1106007 => MNXM5 + MNXM1093479 in the cytosol_8. MNXR192338_c8, encoded by HLX50_08110.
- H2O + MNXM1093479 => MNXM1 + MNXM727276 + MNXM750 in the cytosol_8. MNXR190994_c8, encoded by HLX50_06460.
- 4 MNXM1 + MNXM727276 + MNXM726805 => MNXM1104774 + MNXM732898 in the cytosol_8. MNXR96324_c8, no gene assigned.
- MNXM1104774 + MNXM1092867 => MNXM25 + MNXM1092868 in the cytosol_8. MNXR160151_c8, no gene assigned.
- MNXM727276 + MNXM1092868 => MNXM1104266 + MNXM1093064 in the cytosol_8. MNXR157846_c8, encoded by HLX50_02685.
- H2O + MNXM1093064 => MNXM1 + MNXM727276 + MNXM289 in the cytosol_8. MNXR157847_c8, no gene assigned.
- 2 MNXM1 + H2O + MNXM802 => MNXM729302 + MNXM13 + MNXM144 in the cytosol_8. MNXR96347_c8, encoded by HLX50_07655.
- 2 MNXM1 + MNXM10 + MNXM144 => MNXM8 + H2O + MNXM736082 in the cytosol_8. MNXR152952_c8, encoded by HLX50_05355 or HLX50_09775 or HLX50_10420 or HLX50_18945 or HLX50_19225.
- MNXM8 + H2O + MNXM736082 => 2 MNXM1 + MNXM10 + MNXM144 in the cytosol_8. MNXR152952_c8_r, encoded by HLX50_05355 or HLX50_09775 or HLX50_10420 or HLX50_18945 or HLX50_19225.
- 2 MNXM1 + MNXM10 + MNXM1105060 => MNXM8 + MNXM114 in the cytosol_8. MNXR102303_c8, encoded by HLX50_04465.
- MNXM114 + MNXM232 => MNXM1 + MNXM191 + MNXM1105060 in the cytosol_8. MNXR137689_c8, encoded by HLX50_11705.
- 2 MNXM1 + MNXM738702 + MNXM1105060 => MNXM114 + MNXM5 in the cytosol_8. MNXR102302_c8, encoded by HLX50_04465.
- MNXM114 => MNXM162989 in the cytosol_8. MNXR106886_c8, encoded by HLX50_20750.
- MNXM1105936 + MNXM162989 => MNXM957 + MNXM1105762 in the cytosol_8. MNXR155467_c8, encoded by HLX50_19915.
- MNXM1105762 + MNXM232 => MNXM1105936 + MNXM191 in the cytosol_8. MNXR146493_c8, encoded by HLX50_02395 and HLX50_10210 and HLX50_10215.
- MNXM1106160 + MNXM1105936 => MNXM1105762 + MNXM1104633 in the cytosol_8. MNXR192392_c8, encoded by HLX50_07205 or HLX50_08110 or HLX50_17420.
- MNXM1 + MNXM738702 + MNXM1104633 => MNXM5 + MNXM1106160 in the cytosol_8. MNXR152845_c8, encoded by HLX50_08110.
- H2O + MNXM1106160 => MNXM1 + MNXM108 + MNXM727276 in the cytosol_8. MNXR190986_c8, encoded by HLX50_06460.
- MNXM3 + MNXM108 + MNXM34740 => MNXM11 + MNXM728294 + MNXM734041 in the cytosol_8. MNXR94774_c8, encoded by HLX50_05145.
- 2 MNXM1 + MNXM11 + MNXM728294 + MNXM741353 => MNXM3 + MNXM737787 + MNXM91028 in the cytosol_8. MNXR146418_c8_r, encoded by HLX50_04265.
- MNXM34811 + MNXM3 + MNXM236 => MNXM11 + MNXM728294 + MNXM733922 in the cytosol_8. MNXR152595_c8, encoded by HLX50_05145.
- 2 MNXM1 + MNXM11 + MNXM728294 + MNXM741236 => MNXM3 + MNXM142 + MNXM90883 in the cytosol_8. MNXR146548_c8_r, encoded by HLX50_07220.
- MNXM3 + MNXM142 => MNXM1 + MNXM40333 + MNXM1492 in the cytosol_8. MNXR101251_c8, encoded by HLX50_08630 or HLX50_13290.
- H2O + MNXM1492 => MNXM9 + MNXM142 in the cytosol_8. MNXR103332_c8, encoded by HLX50_08670.
- MNXM142 + MNXM1094062 => MNXM737787 + MNXM1492 in the cytosol_8. MNXR104600_c8, encoded by HLX50_19660.
- MNXM1 + MNXM1492 => MNXM13 + MNXM1697 in the cytosol_8. MNXR104843_c8, no gene assigned.
- MNXM3 + MNXM877 + MNXM1697 => MNXM1 + MNXM9 + MNXM40333 + MNXM1104880 in the cytosol_8. MNXR190579_c8, encoded by HLX50_05025 and HLX50_05030.
- MNXM1 + 2 H2O + MNXM1243 => MNXM729302 + MNXM60 + MNXM118 in the cytosol_8. MNXR96483_c8, encoded by HLX50_05360 or HLX50_09170.
- MNXM3 + MNXM741173 + MNXM118 => MNXM1 + MNXM9 + MNXM40333 + MNXM731265 in the cytosol_8. MNXR145008_c8, no gene assigned.
- MNXM1 + MNXM3 + MNXM1107753 + MNXM741395 => MNXM9 + MNXM40333 + MNXM1092712 in the cytosol_8. MNXR155292_c8, no gene assigned.
- MNXM1092712 => MNXM13 + MNXM1092711 in the cytosol_8. MNXR155291_c8, encoded by HLX50_19300.
- H2O + MNXM3 + MNXM1107753 + MNXM1092711 => MNXM1 + MNXM11 + MNXM728294 + MNXM1093271 in the cytosol_8. MNXR159157_c8, encoded by HLX50_19290.
- H2O + MNXM3 + MNXM20 + MNXM1093271 => MNXM1 + MNXM11 + MNXM728294 + MNXM1094149 in the cytosol_8. MNXR162789_c8, encoded by HLX50_19280.
- MNXM1 + MNXM11 + MNXM728294 + MNXM741267 => MNXM3 + MNXM199 + MNXM90885 in the cytosol_8. MNXR146738_c8_r, encoded by HLX50_07425.
- MNXM20 + MNXM199 => MNXM741173 + MNXM732866 in the cytosol_8. MNXR96230_c8, encoded by HLX50_01105.
- H2O + MNXM1104266 + MNXM732866 => MNXM1 + MNXM727276 + MNXM730929 in the cytosol_8. MNXR188277_c8, encoded by HLX50_09260 or HLX50_12095.
- 2 MNXM1 + MNXM735438 + MNXM735625 => 2 H2O + 2 MNXM13 + MNXM351 in the cytosol_8. MNXR96880_c8, encoded by HLX50_21670.
- 1.5 MNXM735438 + MNXM351 => 3 H2O + MNXM1108136 in the cytosol_8. MNXR146109_c8, encoded by HLX50_00745 or HLX50_04155 or HLX50_04685 or HLX50_16895 or HLX50_20575.
- MNXM1108136 + MNXM726711 => 2 MNXM1 + MNXM249 in the cytosol_8. MNXR99471_c8, encoded by HLX50_10320.
- MNXM1 + H2O + MNXM761 => MNXM729302 + MNXM158 in the cytosol_8. MNXR155392_c8, no gene assigned.
- MNXM1 + MNXM10 + MNXM158 => MNXM8 + MNXM506 in the cytosol_8. MNXR97816_c8_r, encoded by HLX50_10255.
- H2O + MNXM506 => MNXM1 + MNXM802 in the cytosol_8. MNXR97432_c8, no gene assigned.
- 3 MNXM1 + MNXM60 + MNXM727224 => MNXM729302 + 2 MNXM13 in the cytosol_8. MNXR138188_c8, no gene assigned.
- MNXM3 + MNXM729302 + MNXM1104385 => 2 MNXM1 + MNXM11 + MNXM728294 + MNXM1101285 in the cytosol_8. MNXR188147_c8, encoded by HLX50_09280.
- MNXM1 + MNXM11 + MNXM92324 => MNXM1103553 + MNXM92760 in the cytosol_8. MNXR108458_c8_r, encoded by HLX50_07305.
- H2O + MNXM1103553 => MNXM1 + MNXM397 + MNXM39 in the cytosol_8. MNXR189646_c8, encoded by HLX50_11260 or HLX50_17800.
- MNXM1 + MNXM854 => H2O + MNXM13 + MNXM770 in the cytosol_8. MNXR97069_c8, no gene assigned.
- H2O + MNXM5 + MNXM770 => 2 MNXM1 + MNXM738702 + MNXM20 in the cytosol_8. MNXR106443_c8, encoded by HLX50_02045.
- MNXM1 + MNXM529 => MNXM13 + MNXM1106164 in the cytosol_8. MNXR190874_c8, encoded by HLX50_04635 or HLX50_19300.
- MNXM3 + MNXM1106164 + MNXM741612 => MNXM1 + MNXM9 + MNXM40333 + MNXM739165 in the cytosol_8. MNXR146630_c8, encoded by HLX50_22310.
- MNXM1 + MNXM1103718 + MNXM737414 => MNXM11 + MNXM736328 in the cytosol_8. MNXR153302_c8, encoded by HLX50_20115.
- MNXM1 + MNXM11 + MNXM728294 + MNXM730168 => MNXM3 + MNXM1108206 + MNXM90752 in the cytosol_8. MNXR153042_c8_r, no gene assigned.
- H2O + MNXM3 + MNXM37 + MNXM1108206 => MNXM1 + MNXM11 + MNXM728294 + MNXM741173 + MNXM1107821 in the cytosol_8. MNXR153021_c8, encoded by HLX50_05805 or HLX50_17705.
- MNXM3 + MNXM1107821 + MNXM90665 => MNXM1 + MNXM11 + MNXM728294 + MNXM741178 in the cytosol_8. MNXR153029_c8, no gene assigned.
- MNXM1 + MNXM11 + MNXM728294 + MNXM741246 => MNXM3 + MNXM1106164 + MNXM90881 in the cytosol_8. MNXR145486_c8_r, encoded by HLX50_06835.
- MNXM3 + MNXM1106164 + MNXM90881 => MNXM1 + MNXM11 + MNXM728294 + MNXM741246 in the cytosol_8. MNXR145486_c8, encoded by HLX50_06835.
- MNXM1 + MNXM11 + MNXM728294 + MNXM18743 => MNXM3 + MNXM727276 + MNXM8601 in the cytosol_8. MNXR136150_c8_r, encoded by HLX50_03260 or HLX50_14990 or HLX50_20295 or HLX50_22670.
- MNXM3449 + MNXM3 + MNXM1107708 => MNXM11 + MNXM728294 + MNXM2150 in the cytosol_8. MNXR94763_c8, encoded by HLX50_05145.
- MNXM1 + MNXM11 + MNXM728294 + MNXM16086 => MNXM3 + MNXM727276 + MNXM8600 in the cytosol_8. MNXR136151_c8_r, encoded by HLX50_03260 or HLX50_14990 or HLX50_20295 or HLX50_22670.
- MNXM3 + MNXM402 + MNXM3450 => MNXM11 + MNXM728294 + MNXM1771 in the cytosol_8. MNXR94771_c8, encoded by HLX50_05145.
- MNXM1 + MNXM11 + MNXM728294 + MNXM18744 => MNXM3 + MNXM727276 + MNXM8602 in the cytosol_8. MNXR136152_c8_r, encoded by HLX50_03260 or HLX50_14990 or HLX50_20295 or HLX50_22670.
- MNXM3 + MNXM314 + MNXM34739 => MNXM11 + MNXM728294 + MNXM737417 in the cytosol_8. MNXR94772_c8, encoded by HLX50_05145.
- MNXM11 + MNXM3196 => MNXM1104453 + MNXM1156 in the cytosol_8. MNXR190476_c8_r, no gene assigned.
- H2O + MNXM37 + MNXM1104453 => MNXM11 + MNXM741173 + MNXM1104549 in the cytosol_8. MNXR188137_c8, encoded by HLX50_04240.
- MNXM3 + MNXM29 + MNXM1104549 => MNXM1 + MNXM9 + MNXM40333 + MNXM1104522 in the cytosol_8. MNXR188698_c8, encoded by HLX50_08260.
- MNXM1 + MNXM90512 + MNXM1103718 => MNXM11 + MNXM736325 in the cytosol_8. MNXR153304_c8, encoded by HLX50_20115.
- MNXM11 + MNXM5574 => MNXM1104453 + MNXM740930 in the cytosol_8. MNXR146535_c8_r, no gene assigned.
- MNXM1 + MNXM1104453 + MNXM216 => MNXM11 + MNXM355 in the cytosol_8. MNXR188493_c8, no gene assigned.
- MNXM11 + MNXM40333 => MNXM728294 + MNXM332 in the cytosol_8. MNXR95451_c8_r, encoded by HLX50_19485.
- 47 MNXM3 + MNXM332 => 47 MNXM40333 + MNXM1094021 in the cytosol_8. MNXR162300_c8, encoded by HLX50_07840.
- 47 MNXM40333 + MNXM1094021 => 47 MNXM3 + MNXM332 in the cytosol_8. MNXR162300_c8_r, encoded by HLX50_07840.
- MNXM728294 + MNXM332 => MNXM11 + MNXM40333 in the cytosol_8. MNXR95451_c8, encoded by HLX50_19485.
- MNXM40333 + MNXM1093420 => MNXM1 + MNXM738702 + MNXM728294 + MNXM9 in the cytosol_8. MNXR159751_c8, encoded by HLX50_20440.
- MNXM1 + MNXM1103718 + MNXM731668 => MNXM11 + MNXM1104403 in the cytosol_8. MNXR190200_c8, encoded by HLX50_10430 or HLX50_20115.
- MNXM1104403 + MNXM1105941 => MNXM1 + MNXM1103302 + MNXM12646 in the cytosol_8. MNXR96560_c8, encoded by HLX50_04010.
- H2O + MNXM1103302 => MNXM9 + MNXM1104207 in the cytosol_8. MNXR188531_c8, encoded by HLX50_10805.
- H2O + MNXM1104207 => MNXM1108051 + MNXM761 in the cytosol_8. MNXR190858_c8, encoded by HLX50_12730 or HLX50_17400.
- MNXM1104056 + MNXM761 => H2O + MNXM1103302 in the cytosol_8. MNXR190816_c8_r, encoded by HLX50_05370.
- H2O + MNXM1103302 => MNXM1104056 + MNXM761 in the cytosol_8. MNXR190816_c8, encoded by HLX50_05370.
- MNXM1104056 + MNXM186 => MNXM739945 + MNXM733314 in the cytosol_8. MNXR104868_c8, encoded by HLX50_22890.
- MNXM3 + MNXM733314 => MNXM1 + MNXM40333 + MNXM507505 in the cytosol_8. MNXR145949_c8, encoded by HLX50_21145.
- MNXM1 + MNXM90510 + MNXM1103718 => MNXM11 + MNXM736316 in the cytosol_8. MNXR153308_c8, encoded by HLX50_20115.